A KEGG organism pathway
Organism: Brucella pinnipedialis 6/566 (Prokaryotes > Bacteria > Alphaproteobacteria > Brucella)
Genes are placed on KEGG's reference pathway by orthology. The organism may not use every step.

Genes:
* ddlA (DK65_110): D-alanine--D-alanine ligase A [K01921; EC 6.3.2.4]
* DK65_2050: D-alanine--D-alanine ligase family protein [K01921; EC 6.3.2.4]
* alr (DK65_2729): alanine racemase [K01775; EC 5.1.1.1]
* murF (DK65_2043): UDP-N-acetylmuramoyl-tripeptide--D-alanyl-D-alanine ligase family protein [K01929; EC 6.3.2.10]
* mraY (DK65_2044): phospho-N-acetylmuramoyl-pentapeptide-transferase [K01000; EC 2.7.8.13]
* murG (DK65_2047): undecaprenyldiphospho-muramoylpentapeptide beta-N-acetylglucosaminyltransferase [K02563; EC 2.4.1.227]

This pathway is Vancomycin resistance - Brucella pinnipedialis 6/566.
KEGG pathway bpv01502
Class: Human Diseases > Drug resistance: antimicrobial

Vancomycin (VCM) is a glycopeptide antibiotic agent that inhibits the synthesis of peptidolgycan in the production of bacterial cell walls. It is active in most Gram-positive bacteria and acts by binding to the D-Ala-D-Ala C-terminus of pentapeptide, thus blocking the addition of subunits to the peptidoglycan backbone. The resistance to VCM was first described among enterococci in the late 1980s in Europe. Subsequently, vancomycin-resistant enteococci (VRE) have been observed in many countries. The genes encoding resistance are carried on plasmids that can tranfer themselves from cell to cell and on tranponsons that can jump from plamids to the chromosome. Up to now, at least six resistance operon types are characterized, namely VanA, VanB, VanC, VanD, VanE and VanG. The VanA and VanB operons are detected on plasmids or in the chromosome, whereas the rest are found in the chromosome. In addition, Streptomyces, which is non-pathogenic, non-glycopeptide-producing actinomycete, also shows high-level resistance to VCM. In Streptomyces, novel genes (vanK and vanJ) are characterized with no counterparts found in the resistance clusters of pathogenic bacteria. The expression of vancomycin resistance pathway is induced by the VanS-VanR two component system, and D-Ala-D-Lac or D-Ala-D-Ser dipsipeptides are formed in place of D-Ala-D-Ala dipeptide. Thus, VCM cannot bind to pentadepsipeptide[D-Lac] or pentadepsipeptide[D-Ser]. The D-Ala-D-Lac variation shows high levels of resistance to VCM, especially in VanA type, wheras the D-Ala-D-Ser variation shows low levels of resistance. The modified pepidoglycan can interact with cross-linking enzymes (PBPs), thus cell wall is successfully formed.
